EMBL GEMs Neisseria bacilliformis ATCC BAA 1200: Exchange and demand reactions
Organism: Neisseria bacilliformis ATCC BAA 1200
107 reactions.

Boundary reactions, extracellular space, both ways: (S)-Propane-1,2-diol; H2O; H+; 2-Phosphoglycolate; L-Leucine; 4-Hydroxybenzoate; L-Alanine; Chloride; 5-Methylthio-D-ribose; Acetaldehyde; Acetate; Phosphate; Ammonium; Adenine; 2-Oxoglutarate; L-Malate; L-Asparagine; D-Alanine; L-Glutamine; L-Serine; L-Threonine; Fe3+; Ornithine; Potassium; L-Proline; Methanol; Butyrate (n-C4:0); Benzoate; Calcium; Citrate; Magnesium; Mn2+; Co2+; Zinc; Succinate; Formate; Cold adapted KDO(2)-lipid (A); Oxalate; CO2; Cytosine; Cu2+; O2; L-Glutamate; Decanoate (n-C10:0); Dodecanoate (n-C12:0); D-Lactate; Hexadecanoate (n-C16:0); Hexadecenoate (n-C16:1); Octadecanoate (n-C18:0); Octadecenoate (n-C18:1); Tetradecanoate (n-C14:0); Ethanol; H2; Fe2+; Fe(III)hydroxamate; Fe(III)hydoxamate, unloaded; Ferrioxamine-B-fe; Ferrioxamine-B; Folate; D-Fructose; Fumarate; D-Glucose 1-phosphate; Sn-Glycero-3-phosphoethanolamine; D-Glucuronate; Glycerol; 4-Amino-4-deoxy-L-arabinose modified core oligosaccharide lipid A (G. metallireducens, variant 1); Hydrogen sulfide; Protoheme; Hypoxanthine; L-Isoleucine; KDO(2)-lipid IV(A); KDO(2)-lipid (A); L-Methionine; Molybdate; Undecaprenyl diphosphate; Nitrous oxide; NMN; Nitrite; N Ribosylnicotinamide C11H15N2O5; Nitrate; Nitric oxide; Undecaprenyl diphosphate galactose-rhamnose-mannose-abequose-acetyl; Octanoate (n-C8:0); Phenylacetic acid; Propionate (n-C3:0); L-Prolinylglycine; Putrescine; Pyruvate; Sulfate; L-Valine; Spermidine; Sulfite; Sulfur; Toluene; Thiosulfate; Tetradecenoate (n-C14:1); Undecaprenyl phosphate; Uracil; Xanthine; Xanthosine.

Boundary reactions, cytosol, leaves the system: 2-Octaprenyl-6-hydroxyphenol; 4-Hydroxy-benzyl alcohol; 5'-deoxyribose; Bis-molybdopterin guanine dinucleotide; 4-hydroxy-5-methyl-3(2H)-furanone; Lipoate (protein bound); Siroheme.